699036.5 (emmamglass/PATHGENN): Cyanoamino acid metabolism
Organism: Clostridioides difficile CF5
5 reactions and 6 genes.
The model file names no subsystems; reactions are grouped by the subsystem or pathway that their identifiers have in BiGG, VMH, KEGG or MetaCyc, so a group may be only a fragment of its pathway.
The model names genes by KEGG entries, such as now:GBF35_11770. These are probably homologs, not this organism's own genes.

1. (R)-Prunasin beta-D-glucohydrolase, EC 3.2.1.118
   H2O + (R)-Prunasin ⇌ Mandelonitrile + ALPHA-D-GLUCOSE  (cytosol)
   Genes: now:GBF35_11770 or noa:BKM31_32915

2. amygdalin beta-glucosidase, EC 3.2.1.117
   (R)-Prunasin + ALPHA-D-GLUCOSE ⇌ (R)-Amygdalin + H2O  (cytosol)
   Genes: now:GBF35_11770 or noa:BKM31_32915

3. (5-Glutamyl)-peptide:amino-acid 5-glutamyltransferase, EC 2.3.2.2
   L-3-Cyanoalanine + L-Glutamate ⇌ gamma-Glutamyl-beta-cyanoalanine + H2O  (cytosol)
   Genes: cdf:CD630_15340 or hpaz:K756_11830

4. alpha-Aminopropiononitrile aminohydrolase, EC 3.5.5.1
   alpha-Aminopropiononitrile + 2 H2O + H+ ⇌ NH3 + D-Alanine  (cytosol)
   Genes: cdf:CD630_28420 or lrs:PX52LOC_04805

5. gamma-Amino-gamma-cyanobutanoate aminohydrolase, EC 3.5.5.1
   4-Amino-4-cyanobutanoic acid + 2 H2O ⇌ NH3 + D-Glutamate  (cytosol)
   Genes: cdf:CD630_28420 or lrs:PX52LOC_04805

Genes: now:GBF35_11770, noa:BKM31_32915, cdf:CD630_15340, hpaz:K756_11830, cdf:CD630_28420, lrs:PX52LOC_04805